Gut microbiome atlas model msp_0529: genome-scale metabolic model of [Eubacterium] sp. CAG:581 (metagenomic species pangenome msp_0529)
An automatically built model of a metagenomic species pangenome from the Human Gut Microbiome Atlas. It has no gene rules.

The model has 1577 reactions, 1534 metabolites and 0 genes. Metabolites by compartment: cytosol 1387, boundary 146, extracellularC 1.
The model file names no subsystems; reactions are grouped by the subsystem or pathway that their identifiers have in BiGG, VMH, KEGG or MetaCyc, so a group may be only a fragment of its pathway.

Subsystems (reactions, genes):
- Reactions with no subsystem: 494, 0
- Transport: 157, 0
- Exchange and demand reactions: 137, 0
- Purine metabolism: 65, 0
- Pyrimidine metabolism: 38, 0
- Fatty acid biosynthesis: 34, 0
- Cysteine and methionine metabolism: 28, 0
- Arginine and proline metabolism: 23, 0
- Porphyrin and chlorophyll metabolism: 22, 0
- Nicotinate and nicotinamide metabolism: 20, 0
- Galactose metabolism: 19, 0
- Phenylalanine, tyrosine and tryptophan biosynthesis: 19, 0
- Glycolysis / Gluconeogenesis: 18, 0
- Starch and sucrose metabolism: 18, 0
- Aminoacyl-tRNA biosynthesis: 18, 0
- Glycine, serine and threonine metabolism: 16, 0
- Terpenoid backbone biosynthesis: 16, 0
- Amino sugar and nucleotide sugar metabolism: 15, 0
- Alanine, aspartate and glutamate metabolism: 14, 0
- Glycerophospholipid metabolism: 14, 0
- One carbon pool by folate: 14, 0
- Pantothenate and CoA biosynthesis: 13, 0
- Lysine biosynthesis: 13, 0
- Pentose phosphate pathway: 13, 0
- Propanoate metabolism: 12, 0
- Fructose and mannose metabolism: 12, 0
- Valine, leucine and isoleucine biosynthesis: 12, 0
- Glycerolipid metabolism: 12, 0
- Histidine metabolism: 12, 0
- Pyruvate metabolism: 10, 0
- Citrate cycle (TCA cycle): 10, 0
- Thiamine metabolism: 10, 0
- Fatty Acid Degradation: 10, 0
- Folate biosynthesis: 9, 0
- Peptidoglycan biosynthesis: 9, 0
- Drug metabolism - other enzymes: 9, 0
- Glyoxylate and dicarboxylate metabolism: 8, 0
- Pentose and glucuronate interconversions: 7, 0
- Valine, leucine and isoleucine degradation: 7, 0
- Glutathione metabolism: 6, 0
- Methane metabolism: 6, 0
- Riboflavin metabolism: 6, 0
- Vitamin B6 metabolism: 6, 0
- Streptomycin biosynthesis: 6, 0
- beta-Alanine metabolism: 6, 0
- Sulfur metabolism: 6, 0
- Butanoate metabolism: 6, 0
- Lipopolysaccharide biosynthesis: 6, 0
- Selenocompound metabolism: 6, 0
- Phenylalanine metabolism: 5, 0
- Cyanoamino acid metabolism: 5, 0
- Naphthalene degradation: 5, 0
- Nitrogen metabolism: 4, 0
- Phosphonate and phosphinate metabolism: 4, 0
- Primary bile acid biosynthesis: 4, 0
- Taurine and hypotaurine metabolism: 3, 0
- D-Glutamine and D-glutamate metabolism: 3, 0
- D-Alanine metabolism: 3, 0
- Lysine degradation: 3, 0
- Ubiquinone and other terpenoid-quinone biosynthesis: 3, 0
- Sphingolipid metabolism: 3, 0
- Styrene degradation: 3, 0
- alpha-Linolenic acid metabolism: 3, 0
- Nitrotoluene degradation: 3, 0
- Synthesis and degradation of ketone bodies: 2, 0
- Carbon fixation in photosynthetic organisms: 2, 0
- Biotin metabolism: 2, 0
- Inositol phosphate metabolism: 2, 0
- Penicillin and cephalosporin biosynthesis: 2, 0
- Tryptophan metabolism: 2, 0
- Tyrosine metabolism: 2, 0
- Atrazine degradation: 2, 0
- Aminobenzoate degradation: 2, 0
- Arachidonic acid metabolism: 2, 0
- adenosylcobalamin biosynthesis II (aerobic): 2, 0
- Ether lipid metabolism: 2, 0
- Ascorbate and aldarate metabolism: 2, 0
- Chloroalkane and chloroalkene degradation: 2, 0
- (aminomethyl)phosphonate degradation: 1, 0
- pyruvate fermentation to acetate and lactate I: 1, 0
- superoxide radicals degradation: 1, 0
- glucose and glucose-1-phosphate degradation: 1, 0
- S-methyl-5-thio-alpha-D-ribose 1-phosphate degradation II: 1, 0
- Dioxin degradation: 1, 0
- beta-alanine biosynthesis II: 1, 0
- glycerol degradation V: 1, 0
- superpathway of (Kdo)2-lipid A biosynthesis: 1, 0
- succinoglycan biosynthesis: 1, 0
- sedoheptulose bisphosphate bypass: 1, 0
- L-lysine biosynthesis I: 1, 0
- Polyketide sugar unit biosynthesis: 1, 0
- glycocholate metabolism (bacteria): 1, 0
- Furfural degradation: 1, 0
- methylglyoxal degradation VI: 1, 0
- Benzoate degradation: 1, 0
- superpathway of seleno-compound metabolism: 1, 0
- Caprolactam degradation: 1, 0
- D-Arginine and D-ornithine metabolism: 1, 0
- enterobacterial common antigen biosynthesis: 1, 0
- lactose degradation II: 1, 0
- Phenylpropanoid biosynthesis: 1, 0
- Polycyclic aromatic hydrocarbon degradation: 1, 0
- Isoflavonoid biosynthesis: 1, 0
- Biosynthesis of ansamycins: 1, 0
- Metabolism of xenobiotics by cytochrome P450: 1, 0
- colanic acid building blocks biosynthesis: 1, 0
- glycine betaine biosynthesis IV (from glycine): 1, 0
- long-chain fatty acid activation: 1, 0
- S-adenosyl-L-methionine cycle I: 1, 0
- Fatty acid elongation: 1, 0
- Glycosphingolipid biosynthesis - ganglio series: 1, 0
- UREA CYCLE: 1, 0
- vancomycin resistance I: 1, 0
- polymyxin resistance: 1, 0
- Biosynthesis of unsaturated fatty acids: 1, 0
- superpathway of fatty acid biosynthesis II (plant): 1, 0
- superpathway of branched chain amino acid biosynthesis: 1, 0
- spermine and spermidine degradation I: 1, 0
- superpathway of phospholipid biosynthesis I (bacteria): 1, 0
- Flavone and flavonol biosynthesis: 1, 0
- Drug metabolism - cytochrome P450: 1, 0
- sulfide oxidation III (persulfide dioxygenase): 1, 0
- ketogluconate metabolism: 1, 0
- Limonene and pinene degradation: 1, 0
- ATP biosynthesis: 1, 0
- L-leucine degradation I: 1, 0

Biomass reaction Biomass_Bacteria: 54.613 H2O + 59.98 ATP + 0.001787 NAD + 4.5e-05 NADH + 0.000335 NADPH + 0.000112 NADP + 0.000168 CoA + 0.01128 NH3 + 0.000223 FAD + 0.000223 Pyridoxal phosphate + 0.000223 S-Adenosyl-L-methionine + 0.000279 Acetyl-CoA + 0.2557 L-Glutamate + 0.000223 Heme + 0.003008 Mn2+ + 0.5953 Glycine + 0.003008 Zn2+ + 0.4991 L-Alanine + 0.2091 GTP + 0.3334 L-Lysine + 0.2342 L-Aspartate + 0.000223 GSH + 0.00376 Sulfate + 0.2874 L-Arginine + 0.1298 CTP + 0.2557 L-Glutamine + 0.2097 L-Serine + 0.000223 TPP + 0.003008 Cu2+ + 0.1493 L-Methionine + 0.1401 UTP + 0.004512 Ca2+ + 0.05523 L-Tryptophan + 0.18 L-Phenylalanine + 0.134 L-Tyrosine + 3.1e-05 Malonyl-CoA + 9.8e-05 Succinyl-CoA + 0.08899 L-Cysteine + 0.000223 Tetrahydrofolate + 0.004512 Cl- + 0.4378 L-Leucine + 0.02481 dATP + 0.03327 Putrescine + 0.0921 L-Histidine + 0.000223 5-10-Methylenetetrahydrofolate + 0.2148 L-Proline + 0.2342 L-Asparagine + 0.003008 Co2+ + 0.4119 L-Valine + 0.2465 L-Threonine + 0.000223 10-Formyltetrahydrofolate + 0.000223 Chorismate + 0.000223 Riboflavin + 0.02561 dGTP + 0.007519 Mg + 0.006744 Spermidine + 0.2823 L-Isoleucine + 0.000223 5-Methyltetrahydrofolate + 0.02561 dCTP + 0.02481 TTP + 0.000223 Siroheme + 5.5e-05 Bactoprenyl diphosphate + 0.006767 Fe2+ + 0.006767 fe3 + 0.001345 two linked disacharide tripeptide murein units (uncrosslinked, middle of chain) + 0.000605 two disacharide linked murein units, tripeptide crosslinked tetrapeptide (A2pm->D-ala) (middle of chain) + 0.005381 two linked disacharide tetrapeptide murein units (uncrosslinked, middle of chain) + 0.005448 two disacharide linked murein units, tetrapeptide corsslinked tetrapeptide (A2pm->D-ala) (middle of chain) + 0.000673 three disacharide linked murein units (tetrapeptide crosslinked tetrapeptide (A2pm->D-ala) & tetrapeptide corsslinked tetrapeptide (A2pm->D-ala)) (middle of chain) => 59.81 ADP + 58.8062 Phosphate + 0.7498 PPi + 59.81 H+ + Biomass